Reactions with no subsystem in Legionella longbeachae serogroup 1 (strain NSW150) (part 1 of 6)
Subsystem of Path2Models BMID000000140243, a genome-scale metabolic model of Legionella longbeachae serogroup 1 (strain NSW150). It holds 832 reactions and 520 genes.

1. methanol:hydrogen-peroxide oxidoreductase, EC 1.11.1.21, 1.11.1.6, 1.11.1.7
   2 H2O + formaldehyde <-> methanol + hydrogen peroxide  (intracellular)
   Genes: LLO_RS06970

2. MNXR62022_i, EC 3.1.1.61
   methanol + peptidyl-glutamate <-> a protein-L-glutamate--O5-methyl-ester + H2O  (intracellular)
   Genes: MetaCyc_GJAR_3548_MONOMER

3. MNXR61903_i, EC 2.1.1.80
   S-adenosyl-L-methionine + peptidyl-glutamate <-> a protein-L-glutamate--O5-methyl-ester + S-adenosyl-L-homocysteine  (intracellular)
   Genes: MetaCyc_GJAR_3544_MONOMER

4. S-adenosyl-L-methionine:tRNA 5-methylaminomethyl-2-thiouridine methyltransferase, EC 2.1.1.61
   H(+) + S-adenosyl-L-homocysteine + tRNA containing 5-methylaminomethyl-2-thiouridylate <-> S-adenosyl-L-methionine + a tRNA containing 5-aminomethyl-2-thiouridine  (intracellular)
   Genes: MetaCyc_GJAR_1585_MONOMER

5. S-adenosyl-L-methionine:(E)-prop-1-ene-1,2,3-tricarboxylate 2'-O-methyltransferase, EC 2.1.1.144
   trans-aconitate(3-) + S-adenosyl-L-methionine <-> S-adenosyl-L-homocysteine + (2E)-3-(methoxycarbonyl)pent-2-enedioate(2-)  (intracellular)
   Genes: MetaCyc_GJAR_1511_MONOMER

6. MNXR49698_i, EC 2.1.1.-
   S-adenosyl-L-homocysteine + a methylated methyl acceptor <-> S-adenosyl-L-methionine + a demethylated methyl acceptor  (intracellular)

7. MNXR57541_i, EC 2.1.1.221
   H(+) + S-adenosyl-L-homocysteine + N1-methylguanine9 in tRNA <-> guanine9 in tRNA + S-adenosyl-L-methionine  (intracellular)
   Genes: MetaCyc_GJAR_3054_MONOMER

8. MNXR57540_i, EC 2.1.1.228
   H(+) + S-adenosyl-L-homocysteine + N1-methylguanine37 in tRNA <-> guanine37 in tRNA + S-adenosyl-L-methionine  (intracellular)
   Genes: MetaCyc_GJAR_3054_MONOMER

9. MNXR24277_i
   S-adenosyl-L-homocysteine + a methylated ribosomal protein L11 <-> S-adenosyl-L-methionine + a non-methylated ribosomal protein L11  (intracellular)
   Genes: MetaCyc_GJAR_2930_MONOMER

10. MNXR49040_i, EC 2.8.1.6
   H(+) + biotin + 2 5'-deoxyadenosine + 2 L-methionine zwitterion + an unsulfurated sulfur acceptor <-> dethiobiotin(1-) + 2 S-adenosyl-L-methionine + S-sulfanyl-[acceptor]  (intracellular)
   Genes: MetaCyc_GJAR_598_MONOMER or MetaCyc_GJAR_1855_MONOMER

11. MNXR49618_i
   an L-cysteine desulfurase + S-sulfanyl-[acceptor] <-> an [L-cysteine desulfurase]-S-sulfanyl-L-cysteine + a sulfur acceptor  (intracellular)
   Genes: MetaCyc_GJAR_2132_MONOMER or MetaCyc_GJAR_2481_MONOMER

12. MNXR24160_i, EC 2.8.1.7
   L-cysteine zwitterion + an L-cysteine desulfurase <-> L-alanine zwitterion + an [L-cysteine desulfurase]-S-sulfanyl-L-cysteine  (intracellular)
   Genes: MetaCyc_GJAR_2132_MONOMER or MetaCyc_GJAR_2481_MONOMER

13. MNXR62633_i, EC 2.8.1.7
   H(+) + L-cysteine zwitterion + a sulfur acceptor <-> L-alanine zwitterion + S-sulfanyl-[acceptor]  (intracellular)
   Genes: MetaCyc_GJAR_2132_MONOMER or MetaCyc_GJAR_2481_MONOMER

14. MNXR49860_i, EC 2.8.1.-
   H(+) + S-adenosyl-L-homocysteine + 5'-deoxyadenosine + L-methionine zwitterion + an unsulfurated sulfur acceptor + 2-methylthio-N-6-isopentyl adenosine-37 tRNA <-> 2 S-adenosyl-L-methionine + N-6-isopentyl adenosine-37 tRNA + S-sulfanyl-[acceptor]  (intracellular)
   Genes: MetaCyc_GJAR_415_MONOMER or MetaCyc_GJAR_707_MONOMER

15. MNXR710_i, EC 2.1.1.163
   H(+) + S-adenosyl-L-homocysteine + menaquinol-8 <-> S-adenosyl-L-methionine + 2-demethylmenaquinol-8  (intracellular)
   Genes: MetaCyc_GJAR_154_MONOMER

16. R02961, EC 2.1.1.72
   H(+) + DNA-6-Methyl-Amino-Purines + S-adenosyl-L-homocysteine <-> DNA-Adenines + S-adenosyl-L-methionine  (intracellular)
   Genes: MetaCyc_GJAR_2744_MONOMER or MetaCyc_GJAR_3158_MONOMER

17. MNXR23725_i, EC 2.1.1.64
   H(+) + S-adenosyl-L-homocysteine + ubiquinol-10 <-> S-adenosyl-L-methionine + 3-demethylubiquinol-10  (intracellular)
   Genes: MetaCyc_GJAR_1826_MONOMER

18. MNXR1632_i, EC 2.1.1.64
   H(+) + S-adenosyl-L-homocysteine + ubiquinol-8 <-> S-adenosyl-L-methionine + 3-demethylubiquinol-8  (intracellular)
   Genes: MetaCyc_GJAR_1826_MONOMER

19. MNXR62055_i, EC 1.14.-.-
   H2O + 3-demethylubiquinol-8 + an oxidized electron acceptor <-> 5-methoxy-2-methyl-3-octaprenylhydroquinone + AH2 + dioxygen  (intracellular)
   Genes: MetaCyc_GJAR_3582_MONOMER

20. MNXR36762_i, EC 2.1.1.201
   H(+) + 5-methoxy-2-methyl-3-octaprenylhydroquinone + S-adenosyl-L-homocysteine <-> S-adenosyl-L-methionine + 6-methoxy-2-octaprenylhydroquinone  (intracellular)
   Genes: MetaCyc_GJAR_154_MONOMER

21. MNXR36761_i, EC 1.14.13.-
   H2O + NADP(+) + 6-methoxy-2-octaprenylhydroquinone <-> H(+) + 2-methoxy-6-(all-trans-octaprenyl)phenol + dioxygen + NADPH  (intracellular)
   Genes: MetaCyc_GJAR_3583_MONOMER

22. MNXR37809_i, EC 1.13.11.11, 1.13.11.52
   2 H(+) + dioxygen + L-tryptophan zwitterion <-> N-formylkynurenine  (intracellular)

23. MNXR37029_i, EC 3.5.1.9
   H2O + N-formylkynurenine <-> 3 H(+) + L-kynurenine zwitterion + formate  (intracellular)
   Genes: MetaCyc_GJAR_3594_MONOMER

24. R09094
   H(+) + formate <-> CO(2) + H2  (intracellular)
   Genes: LLO_RS08520 or MetaCyc_GJAR_291_MONOMER

25. 3-methyl-2-oxobutanoate:[dihydrolipoyllysine-residue (2-methylpropanoyl)transferase] lipoyllysine 2-oxidoreductase (decarboxylating, acceptor-2-methylpropanoylating), EC 1.2.4.4
   H(+) + 3-methyl-2-oxobutanoate + Enzyme N6-(lipoyl)lysine <-> CO(2) + [Dihydrolipoyllysine-residue (2-methylpropanoyl)transferase] S-(2-methylpropanoyl)dihydrolipoyllysine  (intracellular)
   Genes: LLO_RS03295

26. (S)-3-Methyl-2-oxopentanoate:[dihydrolipoyllysine-residue (2-methylpropanoyl)transferase] lipoyllysine 2-oxidoreductase (decarboxylating, acceptor-2-methylpropanoylating), EC 1.2.4.4
   H(+) + (S)-3-methyl-2-oxovalerate + Enzyme N6-(lipoyl)lysine <-> CO(2) + [Dihydrolipoyllysine-residue (2-methylpropanoyl)transferase] S-(2-methylbutanoyl)dihydrolipoyllysine  (intracellular)
   Genes: LLO_RS03295

27. 4-methyl-2-oxopentanoate:[dihydrolipoyllysine-residue (2-methylpropanoyl)transferase] lipoyllysine 2-oxidoreductase (decarboxylating, acceptor-2-methylpropanoylating), EC 1.2.4.4
   H(+) + 4-methyl-2-oxopentanoate + Enzyme N6-(lipoyl)lysine <-> CO(2) + [Dihydrolipoyllysine-residue (2-methylpropanoyl)transferase] S-(3-methylbutanoyl)dihydrolipoyllysine  (intracellular)
   Genes: LLO_RS03295

28. pyruvate:NAD+ 2-oxidoreductase (CoA-acetylating), EC 1.2.1.-, 1.2.1.51, 1.2.4.1, 1.8.1.4, 2.3.1.12
   CoA + pyruvate + NAD(+) <-> NADH(2-) + CO(2) + acetyl-CoA(4-)  (intracellular)
   Genes: LLO_RS07765 or LLO_RS07770 or pdhA or lpdA or aceF or aceE or MetaCyc_GJAR_678_MONOMER or MetaCyc_GJAR_1455_MONOMER or MetaCyc_GJAR_1627_MONOMER

29. Acetyl-CoA:carbon-dioxide ligase (ADP-forming), EC 6.4.1.2
   acetyl-CoA(4-) + Carboxybiotin-carboxyl-carrier protein <-> malonyl-CoA(5-) + Holo-[carboxylase]  (intracellular)
   Genes: LLO_RS10535 or accD or accB or accC

30. biotin-carboxyl-carrier-protein:carbon-dioxide ligase (ADP-forming), EC 6.3.4.14
   ATP + bicarbonate + Holo-[carboxylase] <-> Carboxybiotin-carboxyl-carrier protein + ADP + phosphate  (intracellular)
   Genes: accC or LLO_RS10535 or accD or accB

31. MNXR61984_i, EC 2.3.3.10
   H2O + acetyl-CoA(4-) + acetoacetyl-CoA <-> H(+) + CoA + (3S)-3-hydroxy-3-methylglutaryl-CoA(5-)  (intracellular)

32. MNXR61852_i, EC 6.4.1.2
   H(+) + ADP + phosphate + malonyl-CoA <-> acetyl-CoA(4-) + ATP + bicarbonate  (intracellular)
   Genes: MetaCyc_GJAR_2928_MONOMER or MetaCyc_GJAR_2210_MONOMER or MetaCyc_GJAR_2515_MONOMER

33. MNXR6776_i, EC 4.1.1.31
   oxaloacetate + phosphate <-> bicarbonate + phosphoenolpyruvate  (intracellular)
   Genes: MetaCyc_GJAR_3214_MONOMER

34. MNXR61460_i, EC 1.2.1.27
   H(+) + NADH(2-) + bicarbonate + propanoyl-CoA <-> CoA + H2O + 2-methyl-3-oxopropanoate + NAD(+)  (intracellular)
   Genes: MetaCyc_GJAR_3516_MONOMER

35. 2-Propyn-1-al:NAD+ oxidoreductase, EC 1.2.1.3
   H2O + prop-2-ynal + NAD(+) <-> 2 H(+) + NADH(2-) + propynoate  (intracellular)
   Genes: amaB or LLO_RS12620

36. 2-Oxoglutarate dehydrogenase complex, EC 1.2.1.52, 1.2.4.2, 1.8.1.4, 2.3.1.61
   CoA + 2-oxoglutarate + NAD(+) <-> NADH(2-) + CO(2) + succinyl-CoA(5-)  (intracellular)
   Genes: LLO_RS02045 or odhB or lpdA or LLO_RS09930 or LLO_RS09935

37. 2-oxoglutarate:[dihydrolipoyllysine-residue succinyltransferase]-lipoyllysine 2-oxidoreductase (decarboxylating, acceptor-succinylating), EC 1.2.4.2
   2 H(+) + 2-oxoglutarate + Enzyme N6-(lipoyl)lysine <-> CO(2) + [Dihydrolipoyllysine-residue succinyltransferase] S-succinyldihydrolipoyllysine  (intracellular)
   Genes: LLO_RS02045 or odhB or lpdA or LLO_RS09930 or LLO_RS09935

38. MNXR37882_i, EC 2.3.1.41
   CO(2) + a 3-oxo-decanoyl-[acp] + holo-[acyl-carrier protein] <-> an octanoyl-[acp] + a malonyl-[acp]  (intracellular)
   Genes: MetaCyc_GJAR_1589_MONOMER or MetaCyc_GJAR_1593_MONOMER or MetaCyc_GJAR_2798_MONOMER or MetaCyc_GJAR_3558_MONOMER

39. MNXR63794_i, EC 2.3.1.41
   H(+) + an octanoyl-[acp] + malonyl-CoA <-> CoA + CO(2) + a 3-oxo-decanoyl-[acp]  (intracellular)
   Genes: MetaCyc_GJAR_1589_MONOMER or MetaCyc_GJAR_1593_MONOMER or MetaCyc_GJAR_2798_MONOMER or MetaCyc_GJAR_3558_MONOMER

40. MNXR23871_i, EC 1.1.1.100
   H(+) + NADPH + a 3-oxo-decanoyl-[acp] <-> NADP(+) + an (R)-3-hydroxydecanoyl-[acp]  (intracellular)
   Genes: MetaCyc_GJAR_440_MONOMER or MetaCyc_GJAR_441_MONOMER or MetaCyc_GJAR_551_MONOMER or MetaCyc_GJAR_2802_MONOMER

41. MNXR20342_i, EC 4.2.1.59
   H2O + a trans-Δ2-decenoyl-[acp] <-> an (R)-3-hydroxydecanoyl-[acp]  (intracellular)

42. aldehyde:NADP+ oxidoreductase, EC 1.2.1.4, 1.2.1.5
   H2O + aldehyde + NADP(+) <-> 2 H(+) + NADPH + fatty acid anion  (intracellular)
   Genes: MetaCyc_GJAR_1928_MONOMER or MetaCyc_GJAR_2505_MONOMER or MetaCyc_GJAR_3376_MONOMER

43. N-Acyl-L-aspartate amidohydrolase, EC 3.5.1.15
   H2O + N-acyl-L-aspartic acid <-> L-aspartate(1-) + fatty acid anion  (intracellular)
   Genes: MetaCyc_GJAR_2008_MONOMER

44. Carboxylic-ester hydrolase, EC 3.1.1.1
   H(+) + fatty acid anion + a primary alcohol <-> carboxylic ester + H2O  (intracellular)
   Genes: MetaCyc_GJAR_559_MONOMER or MetaCyc_GJAR_1853_MONOMER

45. Acyl-CoA hydrolase, EC 3.1.2.18, 3.1.2.19, 3.1.2.20
   H2O + acyl-CoA <-> H(+) + CoA + fatty acid anion  (intracellular)
   Genes: MetaCyc_GJAR_1617_MONOMER

46. Monocarboxylic acid amide amidohydrolase, EC 3.5.1.4
   H2O + monocarboxylic acid amide <-> H(+) + NH4(+) + fatty acid anion  (intracellular)
   Genes: MetaCyc_GJAR_7_MONOMER or MetaCyc_GJAR_1787_MONOMER or MetaCyc_GJAR_3337_MONOMER or MetaCyc_GJAR_1791_MONOMER

47. Acyl phosphate phosphohydrolase, EC 3.6.1.7
   H(+) + fatty acid anion + phosphate <-> acyl monophosphate + H2O  (intracellular)
   Genes: MetaCyc_GJAR_1099_MONOMER

48. MNXR63220_i, EC 1.2.1.3
   H2O + fatty aldehyde + NAD(+) <-> H(+) + NADH(2-) + fatty acid anion  (intracellular)
   Genes: MetaCyc_GJAR_1190_MONOMER or MetaCyc_GJAR_2673_MONOMER

49. MNXR26789_i, EC 3.5.1.109
   H2O + N-acyl-sphingosylphosphocholine <-> sphingosylphosphocholine(1+) + fatty acid anion  (intracellular)

50. MNXR37199_i, EC 1.1.1.18
   H(+) + NADH(2-) + 2D-2,3,5/4,6-pentahydroxycyclohexanone <-> myo-inositol + NAD(+)  (intracellular)
   Genes: MetaCyc_GJAR_2400_MONOMER or MetaCyc_GJAR_1570_MONOMER

51. MNXR37344_i, EC 3.1.3.25
   H2O + myo-inositol monophosphate <-> myo-inositol + phosphate  (intracellular)
   Genes: MetaCyc_GJAR_2479_MONOMER

52. MNXR58022_i, EC 3.1.3.25
   H2O + 1D-myo-inositol 6-phosphate(2-) <-> myo-inositol + phosphate  (intracellular)

53. MNXR62244_i, EC 3.1.3.25
   myo-inositol + phosphate <-> 1D-myo-inositol (5)-monophosphate + H2O  (intracellular)

54. MNXR63326_i
   H2O + 1D-myo-inositol (2) monophosphate <-> myo-inositol + phosphate  (intracellular)

55. MNXR62429_i, EC 1.1.1.35
   H(+) + NADH(2-) + acetoacetyl-CoA <-> (S)-3-hydroxybutanoyl-CoA(4-) + NAD(+)  (intracellular)
   Genes: MetaCyc_GJAR_1939_MONOMER

56. MNXR21806_i, EC 1.1.1.-
   NADH(2-) + avenastenone + CO(2) <-> 4α-carboxy-stigmasta-7,24(241)-dien-3β-ol + NAD(+)  (intracellular)
   Genes: MetaCyc_GJAR_576_MONOMER

57. MNXR21805_i, EC 1.14.13.-
   NADH(2-) + 4α-formyl-stigmasta-7,24(241)-dien-3β-ol + ferricytochrome b5 + dioxygen <-> 4α-carboxy-stigmasta-7,24(241)-dien-3β-ol + ferrocytochrome b5 + H2O + NAD(+)  (intracellular)

58. MNXR21804_i, EC 1.14.13.-
   NADH(2-) + 4α-hydroxymethyl-stigmasta-7,24(241)-dien-3β-ol + ferricytochrome b5 + dioxygen <-> 4α-formyl-stigmasta-7,24(241)-dien-3β-ol + ferrocytochrome b5 + 2 H2O + NAD(+)  (intracellular)

59. MNXR21803_i, EC 1.14.13.-
   NADH(2-) + ferricytochrome b5 + (Z)-24-ethylidenelophenol + dioxygen <-> 4α-hydroxymethyl-stigmasta-7,24(241)-dien-3β-ol + ferrocytochrome b5 + H2O + NAD(+)  (intracellular)

60. MNXR21800_i, EC 1.14.13.-
   NADH(2-) + 4α-formyl-ergosta-7,24(241)-dien-3β-ol + ferricytochrome b5 + dioxygen <-> 4α-carboxy-ergosta-7,24(241)-dien-3β-ol + ferrocytochrome b5 + H2O + NAD(+)  (intracellular)

61. MNXR21801_i, EC 1.1.1.-
   NADH(2-) + episterone + CO(2) <-> 4α-carboxy-ergosta-7,24(241)-dien-3β-ol + NAD(+)  (intracellular)
   Genes: MetaCyc_GJAR_576_MONOMER

62. MNXR21799_i, EC 1.14.13.-
   NADH(2-) + 4α-hydroxymethyl-ergosta-7,24(241)-dien-3β-ol + ferricytochrome b5 + dioxygen <-> 4α-formyl-ergosta-7,24(241)-dien-3β-ol + ferrocytochrome b5 + 2 H2O + NAD(+)  (intracellular)

63. MNXR21798_i, EC 1.14.13.-
   NADH(2-) + ferricytochrome b5 + 24-methylidenelophenol + dioxygen <-> 4α-hydroxymethyl-ergosta-7,24(241)-dien-3β-ol + ferrocytochrome b5 + H2O + NAD(+)  (intracellular)

64. MNXR21795_i, EC 1.14.13.-
   NADH(2-) + 4α-formyl,4β,14α-dimethyl-9β,19-cyclo-5α-ergost-24(241)-en-3β-ol + ferricytochrome b5 + dioxygen <-> 4α-carboxy-4β,14α-dimethyl-9β,19-cyclo-5α-ergost-24(241)-en-3β-ol + ferrocytochrome b5 + H2O + NAD(+)  (intracellular)

65. MNXR21796_i, EC 1.1.1.-
   NADH(2-) + cycloeucalenone + CO(2) <-> 4α-carboxy-4β,14α-dimethyl-9β,19-cyclo-5α-ergost-24(241)-en-3β-ol + NAD(+)  (intracellular)
   Genes: MetaCyc_GJAR_576_MONOMER

66. MNXR21794_i, EC 1.14.13.-
   NADH(2-) + ferricytochrome b5 + dioxygen + 24-methylenecycloartanol <-> 4α-hydroxymethyl,4β,14α-dimethyl-9β,19-cyclo-5α-ergost-24(241)-en-3β-ol + ferrocytochrome b5 + H2O + NAD(+)  (intracellular)

67. MNXR21793_i, EC 1.14.13.-
   NADH(2-) + 4α-hydroxymethyl,4β,14α-dimethyl-9β,19-cyclo-5α-ergost-24(241)-en-3β-ol + ferricytochrome b5 + dioxygen <-> 4α-formyl,4β,14α-dimethyl-9β,19-cyclo-5α-ergost-24(241)-en-3β-ol + ferrocytochrome b5 + 2 H2O + NAD(+)  (intracellular)

68. MNXR23091_i, EC 1.2.1.-
   2 H2O + L-1-piperideine-6-carboxylate + NAD(+) <-> H(+) + NADH(2-) + L-2-aminoadipate  (intracellular)
   Genes: MetaCyc_GJAR_2505_MONOMER

69. MNXR9877_i, EC 3.6.1.18, 3.6.1.22, 3.6.1.9
   2 H(+) + AMP + NMNH <-> NADH(2-) + H2O  (intracellular)
   Genes: MetaCyc_GJAR_3268_MONOMER

70. (2S)-2-{[1-(R)-carboxyethyl]amino}pentanoate dehydrogenase (NAD+, L-aminopentanoate-forming), EC 1.5.1.28
   H2O + (2S)-2-\{[(1R)-1-carboxylatoethyl]azaniumyl\}pentanoate + NAD(+) <-> H(+) + NADH(2-) + pyruvate + L-2-aminopentanoic acid zwitterion  (intracellular)
   Genes: MetaCyc_GJAR_2551_MONOMER

71. 3-methyl-2-oxobutanoate:NAD+ oxidoreductase (CoA-mehtylpropanoylating), EC 1.2.1.25
   CoA + 3-methyl-2-oxobutanoate + NAD(+) <-> NADH(2-) + CO(2) + isobutyryl-CoA  (intracellular)
   Genes: MetaCyc_GJAR_1626_MONOMER

72. MNXR37883_i, EC 2.3.1.41
   CO(2) + a 3-oxo-dodecanoyl-[acp] + holo-[acyl-carrier protein] <-> a decanoyl-[acp] + a malonyl-[acp]  (intracellular)
   Genes: MetaCyc_GJAR_1589_MONOMER or MetaCyc_GJAR_1593_MONOMER or MetaCyc_GJAR_2798_MONOMER or MetaCyc_GJAR_3558_MONOMER

73. MNXR63795_i, EC 2.3.1.41
   H(+) + a decanoyl-[acp] + malonyl-CoA <-> CoA + CO(2) + a 3-oxo-dodecanoyl-[acp]  (intracellular)
   Genes: MetaCyc_GJAR_1589_MONOMER or MetaCyc_GJAR_1593_MONOMER or MetaCyc_GJAR_2798_MONOMER or MetaCyc_GJAR_3558_MONOMER

74. MNXR23874_i, EC 1.1.1.100
   H(+) + NADPH + a 3-oxo-dodecanoyl-[acp] <-> a (R)-3-hydroxydodecanoyl-[acp] + NADP(+)  (intracellular)
   Genes: MetaCyc_GJAR_440_MONOMER or MetaCyc_GJAR_441_MONOMER or MetaCyc_GJAR_551_MONOMER or MetaCyc_GJAR_2802_MONOMER

75. MNXR23875_i, EC 4.2.1.59
   H2O + a trans dodec-2-enoyl-[acp] <-> a (R)-3-hydroxydodecanoyl-[acp]  (intracellular)

76. MNXR5632_i, EC 1.1.1.-, 1.1.1.42
   H(+) + oxalatosuccinate(3-) + NADPH <-> D-threo-isocitrate(3-) + NADP(+)  (intracellular)
   Genes: MetaCyc_GJAR_2184_MONOMER

77. MNXR3069_i, EC 1.1.1.42
   D-threo-isocitrate(3-) + NADP(+) <-> CO(2) + 2-oxoglutarate + NADPH  (intracellular)
   Genes: MetaCyc_GJAR_2184_MONOMER

78. L-Lysine:2-oxoglutarate 6-aminotransferase, EC 2.6.1.36
   2-oxoglutarate + L-lysinium(1+) <-> allysine zwitterion + L-glutamate  (intracellular)

79. MNXR63159_i, EC 3.4.19.9
   H2O + 4-hydroxy-2-nonenal-glutathione conjugate <-> L-glutamate + 4-hydroxy-2-nonenal-[Cys-Gly] conjugate  (intracellular)

80. MNXR38010_i, EC 6.3.2.-
   ATP + alpha-N-peptidyl-L-glutamate + L-glutamate <-> a [protein] α-L-glu-α-L-glu + ADP + phosphate  (intracellular)
   Genes: MetaCyc_GJAR_3023_MONOMER

81. MNXR63001_i
   L-glutamate + N-acetylglutaminylglutamine amide <-> L-glutamine zwitterion + N-acetylglutaminylglutamine  (intracellular)
   Genes: MetaCyc_GJAR_1200_MONOMER or MetaCyc_GJAR_1499_MONOMER

82. MNXR63000_i
   H(+) + CoA + H2O + N-acetylglutaminylglutamine <-> acetyl-CoA(4-) + 2 L-glutamine zwitterion  (intracellular)

83. MNXR63875_i, EC 6.4.1.2
   a biotinylated [BCCP dimer] + malonyl-CoA <-> a carboxylated-biotinylated [BCCP dimer] + acetyl-CoA(4-)  (intracellular)
   Genes: MetaCyc_GJAR_2210_MONOMER or MetaCyc_GJAR_2515_MONOMER

84. MNXR20175_i, EC 6.3.4.14
   H(+) + a carboxylated-biotinylated [BCCP dimer] + ADP + phosphate <-> ATP + bicarbonate + a biotinylated [BCCP dimer]  (intracellular)
   Genes: MetaCyc_GJAR_2929_MONOMER

85. MNXR62331_i, EC 1.2.1.27
   H(+) + NADH(2-) + bicarbonate + propanoyl-CoA <-> CoA + H2O + NAD(+) + (S)-methylmalonate semialdehyde  (intracellular)

86. RXN-14056
   (R)-methylmalonate-semialdehyde <-> (S)-methylmalonate semialdehyde  (intracellular)

87. MNXR26379_i, EC 1.17.1.4
   2 H(+) + NADH(2-) + urate <-> 9H-xanthine + H2O + NAD(+)  (intracellular)

88. RXN-13872
   NAD(+) <-> cyclic ADP-ribose: C15H20N5O13P2 + nicotinamide  (intracellular)

89. RXN-13873
   cyclic ADP-ribose: C15H20N5O13P2 + H2O <-> ADP-D-ribose + H(+)  (intracellular)

90. MNXR61938_i, EC 6.5.1.2
   DNA + NAD(+) + (deoxynucleotides)(m) <-> AMP + beta-nicotinamide D-ribonucleotide + (deoxynucleotides)(m)  (intracellular)
   Genes: MetaCyc_GJAR_2068_MONOMER

91. 4-(phosphonooxy)threonine:NAD oxidoreductase, EC 1.1.1.262
   NADH(2-) + 3-ammonio-2-oxopropyl phosphate(1-) + CO(2) <-> 4-(phosphonooxy)-L-threonine + NAD(+)  (intracellular)
   Genes: MetaCyc_GJAR_491_MONOMER

92. NADH:acceptor oxidoreductase, EC 1.6.99.3, 1.6.99.5
   H(+) + NADH(2-) + an oxidized electron acceptor <-> AH2 + NAD(+)  (intracellular)
   Genes: MetaCyc_GJAR_295_MONOMER or MetaCyc_GJAR_297_MONOMER or MetaCyc_GJAR_298_MONOMER or MetaCyc_GJAR_299_MONOMER or MetaCyc_GJAR_300_MONOMER or MetaCyc_GJAR_290_MONOMER

93. succinate:acceptor oxidoreductase, EC 1.3.99.1
   AH2 + fumarate(2-) <-> succinate(2-) + an oxidized electron acceptor  (intracellular)
   Genes: sdhC or sdhD or sdhA or LLO_RS02040 or LLO_RS03425 or sdhC or sdhD or sdhA or MetaCyc_GJAR_416_MONOMER

94. ammonia monooxygenase, EC 1.14.99.39
   H2O + hydroxylamine + an oxidized electron acceptor <-> NH4(+) + AH2 + dioxygen  (intracellular)

95. MNXR62089_i, EC 1.1.99.-
   octan-1-ol + an oxidized electron acceptor <-> AH2 + octanal  (intracellular)

96. MNXR62255_i
   2 H(+) + ascorbate + an oxidized electron acceptor <-> AH2 + Ascorbate radical  (intracellular)

97. MNXR63289_i
   H(+) + 2-acetyllactate + an oxidized electron acceptor <-> CO(2) + butane-2,3-dione + AH2  (intracellular)

98. MNXR63485_i, EC 1.97.1.3
   AH2 + poly(sulfide) macromolecule <-> poly(sulfide) macromolecule + hydrogen sulfide + an oxidized electron acceptor  (intracellular)
   Genes: MetaCyc_GJAR_2633_MONOMER

99. MNXR37787_i
   H(+) + poly(sulfide) macromolecule <-> elemental sulfur + hydrogen sulfide  (intracellular)

100. MNXR24790_i
   elemental sulfur + glutathione <-> S-sulfanylglutathionate(1-)  (intracellular)

101. MNXR37333_i
   2 H(+) + 2 S-sulfanylglutathionate(1-) <-> bisorganyltrisulfane + hydrogen sulfide  (intracellular)

102. MNXR61975_i, EC 1.97.1.3
   hydrogen sulfide <-> elemental sulfur + H2  (intracellular)
   Genes: MetaCyc_GJAR_2633_MONOMER

103. hydrogen:NADP+ oxidoreductase, EC 1.12.1.2, 1.12.1.3
   H(+) + NADPH <-> NADP(+) + H2  (intracellular)
   Genes: MetaCyc_GJAR_2632_MONOMER or MetaCyc_GJAR_2633_MONOMER

104. hydrogen:NAD+, ferredoxin oxidoreductase, EC 1.12.1.4
   5 H(+) + NADH(2-) + 2 reduced ferredoxin <-> 2 oxidized ferredoxin + NAD(+) + 2 H2  (intracellular)
   Genes: MetaCyc_GJAR_2632_MONOMER or MetaCyc_GJAR_2633_MONOMER

105. MNXR61480_i, EC 1.2.7.3
   CO(2) + 2 reduced ferredoxin + succinyl-CoA <-> CoA + 2 oxidized ferredoxin + 2-oxoglutarate  (intracellular)
   Genes: MetaCyc_GJAR_2084_MONOMER or MetaCyc_GJAR_2085_MONOMER

106. MNXR62712_i, EC 2.6.1.-
   H(+) + 2-oxoglutarate + an aminated amine donor <-> L-glutamate + a deaminated amine donor  (intracellular)

107. L-glutamate:ferredoxin oxidoreductase (deaminating), EC 1.4.7.1
   3 H(+) + NH4(+) + 2 reduced ferredoxin + 2-oxoglutarate <-> 2 oxidized ferredoxin + H2O + L-glutamate  (intracellular)
   Genes: MetaCyc_GJAR_2404_MONOMER

108. Ferredoxin:NADP+ oxidoreductase, EC 1.18.1.2
   H(+) + 2 reduced ferredoxin + NADP(+) <-> 2 oxidized ferredoxin + NADPH  (intracellular)
   Genes: MetaCyc_GJAR_2919_MONOMER

109. hydrogen:ferredoxin oxidoreductase, EC 1.12.7.2, 1.12.99.-
   2 H(+) + reduced ferredoxin <-> oxidized ferredoxin + H2  (intracellular)
   Genes: MetaCyc_GJAR_2632_MONOMER or MetaCyc_GJAR_2633_MONOMER

110. plastocyanin:ferredoxin oxidoreductase (light-dependent), EC 1.97.1.12
   reduced ferredoxin + an oxidized plastocyanin <-> oxidized ferredoxin + hnu + a reduced plastocyanin  (intracellular)

111. MNXR26753_i, EC 1.10.3.9
   2 plastoquinol-9 + dioxygen <-> 2 plastoquinone-9 + 2 H2O + 4 hnu  (intracellular)

112. MNXR62581_i, EC 1.6.5.2
   H(+) + plastoquinone-9 + NADPH <-> plastoquinol-9 + NADP(+)  (intracellular)

113. Plastoquinol:oxidized-plastocyanin oxidoreductase, EC 1.10.9.1, 1.10.99.1
   2 H(+) + plastoquinol-9 + 2 an oxidized plastocyanin <-> 4 H(+) + plastoquinone-9 + 2 a reduced plastocyanin  (intracellular)

114. NADPH:quinone oxidoreductase, EC 1.6.5.10, 1.6.5.2
   H(+) + a quinone + NADPH <-> a quinol + NADP(+)  (intracellular)
   Genes: MetaCyc_GJAR_2430_MONOMER or MetaCyc_GJAR_3360_MONOMER

115. MNXR37177_i, EC 1.1.5.4
   a quinone + (S)-malate <-> a quinol + oxaloacetate  (intracellular)
   Genes: MetaCyc_GJAR_451_MONOMER

116. citrate oxaloacetate-lyase (forming acetate from the pro-S carboxymethyl group of citrate), EC 4.1.3.6
   citrate <-> acetate + oxaloacetate  (intracellular)
   Genes: LLO_RS15290 or gltA or MetaCyc_GJAR_3256_MONOMER

117. O3-acetyl-L-serine:thiosulfate 2-amino-2-carboxyethyltransferase (reducing, L-cysteine-forming), EC 2.5.1.47, 2.5.1.49, 4.2.99.8
   H(+) + thioredoxin + trioxidosulfanidosulfate(1-) + O-acetyl-L-serine zwitterion <-> thioredoxin disulfide + acetate + L-cysteine zwitterion + HSO(3)(-)  (intracellular)
   Genes: LLO_RS12065

118. O3-Acetyl-L-serine acetate-lyase (adding hydrogen sulfide), EC 2.5.1.47
   2 H(+) + acetate + L-selenocysteine zwitterion <-> H(+) + O-acetyl-L-serine zwitterion + hydrogen selenide  (intracellular)
   Genes: MetaCyc_GJAR_2554_MONOMER

119. MNXR20229_i, EC 2.8.3.10
   citrate + a [citrate-lyase] (acetyl form) <-> a [citrate-lyase] (citryl form) + acetate  (intracellular)
   Genes: MetaCyc_GJAR_3256_MONOMER

120. MNXR20228_i, EC 4.1.3.34
   oxaloacetate + a [citrate-lyase] (acetyl form) <-> a [citrate-lyase] (citryl form)  (intracellular)
   Genes: MetaCyc_GJAR_3256_MONOMER

121. MNXR62394_i, EC 1.2.5.1
   H2O + pyruvate + L-glutamine residue <-> CO(2) + an ubiquinol + acetate  (intracellular)
   Genes: MetaCyc_GJAR_678_MONOMER or MetaCyc_GJAR_1455_MONOMER

122. MNXR61449_i, EC 1.10.2.2
   2 a reduced c-type cytochrome + L-glutamine residue <-> an ubiquinol + 2 ferricytochrome c  (intracellular)
   Genes: MetaCyc_GJAR_365_MONOMER or MetaCyc_GJAR_366_MONOMER

123. MNXR63948_i, EC 1.3.5.2, 1.3.99.11
   (S)-dihydroorotate + L-glutamine residue <-> an ubiquinol + orotate  (intracellular)
   Genes: MetaCyc_GJAR_1155_MONOMER

124. MNXR61961_i, EC 1.1.5.2
   beta-D-glucose + L-glutamine residue <-> an ubiquinol + D-glucono-1,5-lactone  (intracellular)

125. MNXR61470_i, EC 1.5.5.1
   a reduced electron-transfer flavoprotein + L-glutamine residue <-> an ubiquinol + an oxidized electron-transfer flavoprotein  (intracellular)
   Genes: MetaCyc_GJAR_1225_MONOMER

126. MNXR21696_i, EC 2.1.1.64
   H(+) + an ubiquinol + S-adenosyl-L-homocysteine <-> S-adenosyl-L-methionine + a demethylated ubiquinol  (intracellular)
   Genes: MetaCyc_GJAR_1826_MONOMER

127. MNXR23718_i, EC 2.1.1.64
   H(+) + ubiquinol-7 + S-adenosyl-L-homocysteine <-> S-adenosyl-L-methionine + 3-demethylubiquinol-7  (intracellular)

128. MNXR35271_i, EC 2.1.1.64
   H(+) + S-adenosyl-L-homocysteine + ubiquinol-9 <-> S-adenosyl-L-methionine + 3-demethylubiquinol-9  (intracellular)

129. MNXR13760_i, EC 2.1.1.64
   H(+) + S-adenosyl-L-homocysteine + ubiquinol-6 <-> S-adenosyl-L-methionine + 3-demethylubiquinol-6  (intracellular)
   Genes: MetaCyc_GJAR_1826_MONOMER

130. MNXR62389_i, EC 2.1.1.197
   S-adenosyl-L-homocysteine + malonyl-CoA methyl ester <-> S-adenosyl-L-methionine + malonyl-CoA  (intracellular)

131. MNXR63792_i, EC 2.3.1.41
   H(+) + a butyryl-[acp] + malonyl-CoA <-> CoA + CO(2) + a 3-oxo-hexanoyl-[acp]  (intracellular)
   Genes: MetaCyc_GJAR_1589_MONOMER or MetaCyc_GJAR_1593_MONOMER or MetaCyc_GJAR_2798_MONOMER or MetaCyc_GJAR_3558_MONOMER

132. MNXR37880_i, EC 2.3.1.41
   CO(2) + a 3-oxo-hexanoyl-[acp] + holo-[acyl-carrier protein] <-> a butyryl-[acp] + a malonyl-[acp]  (intracellular)
   Genes: MetaCyc_GJAR_1589_MONOMER or MetaCyc_GJAR_1593_MONOMER or MetaCyc_GJAR_2798_MONOMER or MetaCyc_GJAR_3558_MONOMER

133. MNXR23862_i, EC 1.3.1.39
   H(+) + NADPH + a crotonyl-[acp] <-> NADP(+) + a butyryl-[acp]  (intracellular)
   Genes: MetaCyc_GJAR_331_MONOMER

134. MNXR23948_i, EC 1.3.1.9
   H(+) + NADH(2-) + a crotonyl-[acp] <-> a butyryl-[acp] + NAD(+)  (intracellular)
   Genes: MetaCyc_GJAR_1115_MONOMER

135. L-Histidinol:NAD+ oxidoreductase, EC 1.1.1.23
   3 H(+) + 2 NADH(2-) + L-histidine zwitterion <-> L-histidinol(1+) + H2O + 2 NAD(+)  (intracellular)
   Genes: MetaCyc_GJAR_1399_MONOMER

136. MNXR37719_i, EC 1.5.1.-
   5,6,7,8-tetrahydrobiopterin + NAD(+) <-> H(+) + NADH(2-) + 7,8-dihydrobiopterin  (intracellular)

137. MNXR37718_i, EC 4.2.1.96
   4a-hydroxytetrahydrobiopterin <-> H2O + 7,8-dihydrobiopterin  (intracellular)
   Genes: MetaCyc_GJAR_1439_MONOMER

138. MNXR62107_i, EC 1.8.1.-
   H2O + NAD(+) + a primary alcohol <-> H(+) + NADH(2-) + alkyl hydroperoxide  (intracellular)
   Genes: MetaCyc_GJAR_67_MONOMER or MetaCyc_GJAR_2977_MONOMER or MetaCyc_GJAR_2978_MONOMER

139. (S)-3-methyl-2-oxopentanoate:NAD+ 2-oxidoreductase (CoA-methylbutanoylating), EC 1.2.1.-, 1.2.1.25
   CoA + (S)-3-methyl-2-oxovalerate + NAD(+) <-> NADH(2-) + CO(2) + 2-methylbutanoyl-CoA  (intracellular)
   Genes: MetaCyc_GJAR_1882_MONOMER

140. MNXR37192_i, EC 2.3.1.168
   2-methylbutanoyl-CoA + an [apo BCAA dehydrogenase E2 protein] N6-dihydrolipoyl-L-lysine <-> [lipoamide acyltransferase] N6-S-[2-methylbutanoyl]dihydrolipoyl-L-lysine + CoA  (intracellular)